Pentose and glucuronate interconversions in Staphylococcus aureus M1103
Subsystem of AGORA2 Staphylococcus aureus M1103, a genome-scale metabolic model of Staphylococcus aureus M1103, version 2.01. It holds 3 reactions and 3 genes.

1. L-arabinitol:NADP oxidoreductase (ABTOXy), EC 1.1.1.21
   L-arabinitol + NADP+ <-> L-arabinose + H+ + NADPH  (cytosol)
   Genes: U5S_RS16975 or U5S_RS11410
   MetaNetX MNXR757

2. L-ribulose-5-phosphate 3-epimerase (RB5PE), EC 5.1.3.22, 5.-.-.-
   L-Ribulose 5-phosphate <-> L-Xylulose 5-phosphate  (cytosol)
   Genes: 1158469.3.1975_38.peg
   MetaNetX MNXR5347

3. UDPglucoseNAD+ oxidoreductase (UDPGDr), EC 1.1.1.22
   H2O + 2 NAD+ + UDPglucose <-> 3 H+ + 2 NADH + UDP-D-glucuronate  (cytosol)
   MetaNetX MNXR70030